Carotenoid biosynthesis - Leptolyngbya sp. 7M
KEGG pathway lept00906
Organism: Leptolyngbya sp. 7M (Prokaryotes > Bacteria > Cyanobacteriota > Leptolyngbya)
The steps and any description are KEGG's general ones. This genome's genes are matched to them by orthology.
Only part of this genome's gene assignments is listed here.
Class: Metabolism > Metabolism of terpenoids and polyketides

Reactions:
- Lycopene => Dihydroisopentenyldehydrorhodopin. Dimethylallyl diphosphate + Lycopene + H2O <=> Dihydroisopentenyldehydrorhodopin + Diphosphate (R12285, EC 2.5.1.150). Catalysed by lycopene elongase/hydratase (dihydrobisanhydrobacterioruberin-forming): JVX88_07615.
- Isopentenyldehydrorhodopin => Dihydrobisanhydrobacterioruberin. Dimethylallyl diphosphate + Isopentenyldehydrorhodopin + H2O <=> Dihydrobisanhydrobacterioruberin + Diphosphate (R12286, EC 2.5.1.150). Catalysed by lycopene elongase/hydratase (dihydrobisanhydrobacterioruberin-forming): JVX88_07615.
